Lactobacillus rhamnosus L31 (Tjmoutinho/Lactobacillus): Chloroalkane and chloroalkene degradation
Organism: Lacticaseibacillus rhamnosus
3 reactions and 3 genes.
The model file names no subsystems; reactions are grouped by the subsystem or pathway that their identifiers have in BiGG, VMH, KEGG or MetaCyc, so a group may be only a fragment of its pathway.

- NAD + trans-3-Chloro-2-propene-1-ol <=> NADH + H+ + 3-Chloroallyl aldehyde in the cytosol. trans-3-Chloro-2-propene-1-ol:NAD+ oxidoreductase (EC 1.1.1.1), encoded by 1390386_._3_._peg_._1828 or 1390386_._3_._peg_._2785.
- NAD + cis-3-Chloro-2-propene-1-ol <=> NADH + H+ + cis-3-Chloroallyl aldehyde in the cytosol. cis-3-Chloro-2-propene-1-ol:NAD+ oxidoreductase (EC 1.1.1.1), encoded by 1390386_._3_._peg_._1828 or 1390386_._3_._peg_._2785.
- H2O + Dichloromethane <=> Formaldehyde + 2 H+ + 2 Cl- in the cytosol. dichloromethane chloride-lyase (adding H2O; chloride-hydrolysing; formaldehyde-forming) (EC 4.5.1.3), encoded by 1390386_._3_._peg_._83.

Genes: 1390386_._3_._peg_._1828, 1390386_._3_._peg_._2785, 1390386_._3_._peg_._83